A KEGG organism pathway
Organism: Usitatibacter palustris (Prokaryotes > Bacteria > Betaproteobacteria > Usitatibacter) (part 8 of 8)
The steps and any description are KEGG's general ones. This genome's genes are matched to them by orthology.

Further reactions:
  Lactosylceramide sulfate <=> Gangliotriaosylceramide-II3 sulfate. Gangliotriaosylceramide-II3 sulfate + H2O <=> Lactosylceramide sulfate + N-Acetyl-D-galactosamine (R12963, EC 3.2.1.52). Catalysed by hexosaminidase: DSM104440_03576.
  Glutathione <=> Cys-Gly. Glutathione + H2O <=> Cys-Gly + L-Glutamate (R00494, EC 3.4.19.13). Catalysed by gamma-glutamyltranspeptidase / glutathione hydrolase: ywrD (DSM104440_02953), ggt (DSM104440_02977).
  Cys-Gly <=> Glycine + L-Cysteine. Cys-Gly + H2O <=> L-Cysteine + Glycine (R00899, EC 3.4.11.1, 3.4.11.2). Catalysed by leucyl aminopeptidase: pepA_1 (DSM104440_01392), pepA_2 (DSM104440_02839); aminopeptidase N: pepN (DSM104440_00505).
  Glutathione <=> (5-L-Glutamyl)-L-amino acid. Glutathione + L-Amino acid <=> Cys-Gly + (5-L-Glutamyl)-L-amino acid (R01262, EC 2.3.2.2). Catalysed by gamma-glutamyltranspeptidase / glutathione hydrolase: ywrD, ggt.
  Glutathione <=> R-S-Glutathione. RX + Glutathione <=> Halide + R-S-Glutathione (R03522, EC 2.5.1.18). Catalysed by glutathione S-transferase: DSM104440_00962, gstB_1 (DSM104440_02610), gstB_2 (DSM104440_02701), DSM104440_02703, DSM104440_02801, gst (DSM104440_03017).
  R-S-Glutathione <=> R-S-Cysteinylglycine. R-S-Glutathione + H2O <=> R-S-Cysteinylglycine + L-Glutamate (R03916, EC 2.3.2.2). Catalysed by gamma-glutamyltranspeptidase / glutathione hydrolase: ywrD, ggt.
  R-S-Cysteinylglycine <=> S-Substituted L-cysteine. R-S-Cysteinylglycine + H2O <=> S-Substituted L-cysteine + Glycine (R04951, EC 3.4.11.1, 3.4.11.2). Catalysed by leucyl aminopeptidase: pepA_1, pepA_2; aminopeptidase N: pepN.
  Glutathione <=> 5-Oxoproline + Cys-Gly. Glutathione <=> Cys-Gly + 5-Oxoproline (R11861, EC 4.3.2.7). Catalysed by glutathione-specific gamma-glutamylcyclotransferase: chaC (DSM104440_00909).
  Glutathione disulfide <=> Glutathione. Hydrogen peroxide + 2 Glutathione <=> Glutathione disulfide + 2 H2O (R00274, EC 1.11.1.9). Catalysed by glutathione peroxidase: gpx1 (DSM104440_00393).
  Glutathione disulfide <=> Glutathione. 2 Glutathione + ROOH <=> Glutathione disulfide + H2O + ROH (R12578, EC 1.11.1.27). Catalysed by glutathione-dependent peroxiredoxin: pgdx (DSM104440_01542); glutaredoxin/glutathione-dependent peroxiredoxin: DSM104440_00737.
  L-Fuculose 1-phosphate <=> Glycerone phosphate. L-Fuculose 1-phosphate <=> Glycerone phosphate + (S)-Lactaldehyde (R02262, EC 4.1.2.17). Catalysed by L-fuculose-phosphate aldolase: ald2.
  Nitroalkane <=> Nitrite. Ethylnitronate + Oxygen + Reduced FMN <=> Acetaldehyde + Nitrite + FMN + H2O (R00025, EC 1.13.12.16). Catalysed by nitronate monooxygenase: DSM104440_00326, DSM104440_01041.
  Peptide <=> L-Proline. Peptide + H2O <=> L-Proline + Peptide (R00135, EC 3.4.11.5). Catalysed by proline iminopeptidase: pip_1 (DSM104440_02173), pip_2 (DSM104440_02601).
  (R)-Malate <=> Pyruvate. (R)-Malate + NAD+ <=> Pyruvate + CO2 + NADH + H+ (R00215, EC 1.1.1.83). Catalysed by tartrate dehydrogenase/decarboxylase / D-malate dehydrogenase: ttuC (DSM104440_02749), dmlA (DSM104440_02963).
  (R,R)-Tartaric acid <=> Oxaloacetate. (R,R)-Tartaric acid <=> Oxaloacetate + H2O (R00339, EC 4.2.1.32). Catalysed by L(+)-tartrate dehydratase beta subunit: ttdB (DSM104440_03452).
  L-Asparagine <=> L-Aspartate. L-Asparagine + H2O <=> L-Aspartate + Ammonia (R00485, EC 3.5.1.1). Catalysed by L-asparaginase / beta-aspartyl-peptidase: iaaA (DSM104440_03138).
  L-Asparagine <=> L-Aspartate. ATP + L-Aspartate + L-Glutamine + H2O <=> AMP + Diphosphate + L-Asparagine + L-Glutamate (R00578, EC 6.3.5.4). Catalysed by asparagine synthase (glutamine-hydrolysing): asnB (DSM104440_03331).
  ITP <=> IMP. ITP + H2O <=> IMP + Diphosphate (R00720, EC 3.6.1.66). Catalysed by XTP/dITP diphosphohydrolase: DSM104440_00087.
  ITP <=> IDP. ATP + IDP <=> ADP + ITP (R00722, EC 2.7.4.6). Catalysed by nucleoside-diphosphate kinase: ndk.
  Ethanol <=> Acetaldehyde. Ethanol + NAD+ <=> Acetaldehyde + NADH + H+ (R00754, EC 1.1.1.1). Catalysed by S-(hydroxymethyl)glutathione dehydrogenase / alcohol dehydrogenase: flhA.
  ADP-ribose <=> D-Ribose 5-phosphate. ADP-ribose + H2O <=> AMP + D-Ribose 5-phosphate (R01054, EC 3.6.1.13, 3.6.1.-). Catalysed by ADP-ribose diphosphatase: act (DSM104440_02898).
  O-Acetyl-L-homoserine <=> L-Homocysteine. O-Acetyl-L-homoserine + Hydrogen sulfide <=> L-Homocysteine + Acetate (R01287, EC 2.5.1.49). Catalysed by O-acetylhomoserine (thiol)-lyase: metY, DSM104440_03029.
  Acyl-[acyl-carrier protein] <=> trans-2,3-Dehydroacyl-[acyl-carrier protein]. Acyl-[acyl-carrier protein] + NADP+ <=> trans-2,3-Dehydroacyl-[acyl-carrier protein] + NADPH + H+ (R01404, EC 1.3.1.10). Catalysed by enoyl-[acyl-carrier protein] reductase I: fabI.
  1,4-beta-D-Xylan <=> D-Xylose. D-Xylose + 1,4-beta-D-Xylan <=> 1,4-beta-D-Xylan + H2O (R01433, EC 3.2.1.37). Catalysed by xylan 1,4-beta-xylosidase: DSM104440_00042, DSM104440_02068, xynB (DSM104440_02071).
  D-Xylose <=> D-Xylulose (R01432, EC 5.3.1.5). Catalysed by xylose isomerase: xylA_1, xylA_2.
  Cob(I)alamin <=> Cobamide coenzyme. ATP + Cob(I)alamin <=> Triphosphate + Cobamide coenzyme (R01492, EC 2.5.1.17). Catalysed by cob(I)alamin adenosyltransferase: cobO.
  Deoxycytidine <=> dCMP. dCMP + H2O <=> Deoxycytidine + Orthophosphate (R01664, EC 3.1.3.5). Catalysed by 5'-nucleotidase: yhcR; 5'/3'-nucleotidase: surE.
  Pyridoxal <=> Pyridoxamine. Pyridoxamine + H2O + Oxygen <=> Pyridoxal + Ammonia + Hydrogen peroxide (R01710, EC 1.4.3.5). Catalysed by pyridoxamine 5'-phosphate oxidase: pdxH.
  Pyridoxal <=> Pyridoxine. Pyridoxine + Oxygen <=> Pyridoxal + Hydrogen peroxide (R01711, EC 1.4.3.5). Catalysed by pyridoxamine 5'-phosphate oxidase: pdxH.
  (R)-S-Lactoylglutathione <=> (R)-Lactate. (R)-S-Lactoylglutathione + H2O <=> Glutathione + (R)-Lactate (R01736, EC 3.1.2.6). Catalysed by hydroxyacylglutathione hydrolase: gloB_3 (DSM104440_02455).
  2-Keto-D-gluconic acid <=> D-Gluconic acid. D-Gluconic acid + NADP+ <=> 2-Keto-D-gluconic acid + NADPH + H+ (R01739, EC 1.1.1.215). Catalysed by glyoxylate/hydroxypyruvate/2-ketogluconate reductase: ghrB_2.
  O-Acetyl-L-homoserine <=> L-Homoserine. Acetyl-CoA + L-Homoserine <=> CoA + O-Acetyl-L-homoserine (R01776, EC 2.3.1.31). Catalysed by homoserine O-acetyltransferase/O-succinyltransferase: metXA_1, metXS.
  O-Acetyl-L-homoserine <=> L-Homocysteine. O-Acetyl-L-homoserine + Thiosulfate + Thioredoxin + H+ <=> L-Homocysteine + Sulfite + Thioredoxin disulfide + Acetate (R02026). Catalysed by cystathionine gamma-synthase: metB; O-acetylhomoserine (thiol)-lyase: metY, DSM104440_03029.
  Imidazole-4-acetaldehyde <=> Imidazole-4-acetate. Imidazole-4-acetaldehyde + NAD+ + H2O <=> Imidazole-4-acetate + NADH + H+ (R04065, EC 1.2.1.3). Catalysed by aldehyde dehydrogenase (NAD+): betB_2.
  Nicotinamide-beta-riboside <=> Nicotinamide. Nicotinamide-beta-riboside + Orthophosphate <=> Nicotinamide + alpha-D-Ribose 1-phosphate (R02294, EC 2.4.2.1). Catalysed by purine-nucleoside phosphorylase: punA.
  Nicotinamide-beta-riboside <=> Nicotinamide D-ribonucleotide. Nicotinamide D-ribonucleotide + H2O <=> Nicotinamide-beta-riboside + Orthophosphate (R02323, EC 3.1.3.5). Catalysed by 5'-nucleotidase: yhcR; 5'/3'-nucleotidase: surE.
  Nicotinamide D-ribonucleotide <=> NAD+. ATP + Nicotinamide D-ribonucleotide <=> Diphosphate + NAD+ (R00137, EC 2.7.7.18). Catalysed by nicotinate-nucleotide adenylyltransferase: nadD.
  Nicotinamide D-ribonucleotide <=> Nicotinate D-ribonucleotide. Nicotinamide D-ribonucleotide + H2O <=> Nicotinate D-ribonucleotide + Ammonia (R02322, EC 3.5.1.42). Catalysed by nicotinamide-nucleotide amidase: pncC_1 (DSM104440_01348).
  2-Dehydro-3-deoxy-L-rhamnonate <=> 2,4-Diketo-3-deoxy-L-fuconate. 2-Dehydro-3-deoxy-L-rhamnonate + NAD+ <=> 2,4-Diketo-3-deoxy-L-fuconate + NADH + H+ (R11339, EC 1.1.1.401). Catalysed by 2-dehydro-3-deoxy-L-rhamnonate dehydrogenase (NAD+): lra5 (DSM104440_01594).
  2,4-Diketo-3-deoxy-L-fuconate <=> (S)-Lactate. 2,4-Diketo-3-deoxy-L-fuconate + H2O <=> (S)-Lactate + Pyruvate (R10691, EC 3.7.1.26). Catalysed by 2,4-didehydro-3-deoxy-L-rhamnonate hydrolase: DSM104440_01608.
  Deoxycytidine <=> Deoxyuridine. Deoxycytidine + H2O <=> Deoxyuridine + Ammonia (R02485, EC 3.5.4.5). Catalysed by cytidine deaminase: cdd.
  Deoxyuridine <=> dUMP. ATP + Deoxyuridine <=> ADP + dUMP (R02099, EC 2.7.1.21). Catalysed by thymidine kinase: tdk.
  Deoxyuridine <=> dUMP. dUMP + H2O <=> Deoxyuridine + Orthophosphate (R02102, EC 3.1.3.5). Catalysed by 5'-nucleotidase: yhcR; 5'/3'-nucleotidase: surE.
  Deoxyuridine <=> Uracil. Deoxyuridine + Orthophosphate <=> Uracil + 2-Deoxy-D-ribose 1-phosphate (R02484, EC 2.4.2.4, 2.4.2.1). Catalysed by thymidine phosphorylase: deoA; purine-nucleoside phosphorylase: punA.
  (R)-S-Lactoylglutathione <=> Methylglyoxal. (R)-S-Lactoylglutathione <=> Glutathione + Methylglyoxal (R02530, EC 4.4.1.5). Catalysed by lactoylglutathione lyase: gloA (DSM104440_00464).
  beta-D-Fructose 6-phosphate <=> alpha-D-Glucose 6-phosphate. alpha-D-Glucose 6-phosphate <=> beta-D-Fructose 6-phosphate (R02740, EC 5.3.1.9). Catalysed by glucose-6-phosphate isomerase: pgi.
  2-Deoxy-D-ribose 5-phosphate <=> D-Glyceraldehyde 3-phosphate. 2-Deoxy-D-ribose 5-phosphate <=> D-Glyceraldehyde 3-phosphate + Acetaldehyde (R01066, EC 4.1.2.4). Catalysed by deoxyribose-phosphate aldolase: deoC (DSM104440_02102).
  3-Oxoacyl-[acyl-carrier protein] <=> (3R)-3-Hydroxyacyl-[acyl-carrier protein]. (3R)-3-Hydroxyacyl-[acyl-carrier protein] + NADP+ <=> 3-Oxoacyl-[acyl-carrier protein] + NADPH + H+ (R02767, EC 1.1.1.100). Catalysed by 3-oxoacyl-[acyl-carrier protein] reductase: fabG_1, fabG_2, fabG_3.
  (3R)-3-Hydroxyacyl-[acyl-carrier protein] <=> trans-2,3-Dehydroacyl-[acyl-carrier protein]. (3R)-3-Hydroxyacyl-[acyl-carrier protein] <=> trans-2,3-Dehydroacyl-[acyl-carrier protein] + H2O (R10208, EC 4.2.1.59). Catalysed by 3-hydroxyacyl-[acyl-carrier-protein] dehydratase: fabZ.
  UDP-N-acetylmuramoyl-L-alanine <=> UDP-N-acetylmuramoyl-L-alanyl-D-glutamate. ATP + UDP-N-acetylmuramoyl-L-alanine + D-Glutamate <=> ADP + Orthophosphate + UDP-N-acetylmuramoyl-L-alanyl-D-glutamate (R02783, EC 6.3.2.9). Catalysed by UDP-N-acetylmuramoylalanine--D-glutamate ligase: murD (DSM104440_00642).
  UDP-N-acetylmuramoyl-L-alanyl-gamma-D-glutamyl-L-lysine <=> UDPMurNAc(oyl-L-Ala-D-gamma-Glu-L-Lys-D-Ala-D-Ala). ATP + UDP-N-acetylmuramoyl-L-alanyl-gamma-D-glutamyl-L-lysine + D-Alanyl-D-alanine <=> ADP + Orthophosphate + UDPMurNAc(oyl-L-Ala-D-gamma-Glu-L-Lys-D-Ala-D-Ala) (R04573, EC 6.3.2.10). Catalysed by UDP-N-acetylmuramoyl-tripeptide--D-alanyl-D-alanine ligase: murF.
  UDPMurNAc(oyl-L-Ala-D-gamma-Glu-L-Lys-D-Ala-D-Ala) <=> MurAc(oyl-L-Ala-D-gamma-Glu-L-Lys-D-Ala-D-Ala)-diphospho-undecaprenol. UDPMurNAc(oyl-L-Ala-D-gamma-Glu-L-Lys-D-Ala-D-Ala) + di-trans,poly-cis-Undecaprenyl phosphate <=> UMP + MurAc(oyl-L-Ala-D-gamma-Glu-L-Lys-D-Ala-D-Ala)-diphospho-undecaprenol (R05629, EC 2.7.8.13). Catalysed by phospho-N-acetylmuramoyl-pentapeptide-transferase: mraY.
  MurAc(oyl-L-Ala-D-gamma-Glu-L-Lys-D-Ala-D-Ala)-diphospho-undecaprenol <=> Undecaprenyl-diphospho-N-acetylmuramoyl-(N-acetylglucosamine)-L-alanyl-gamma-D-glutamyl-L-lysyl-D-alanyl-D-alanine. MurAc(oyl-L-Ala-D-gamma-Glu-L-Lys-D-Ala-D-Ala)-diphospho-undecaprenol + UDP-N-acetyl-alpha-D-glucosamine <=> Undecaprenyl-diphospho-N-acetylmuramoyl-(N-acetylglucosamine)-L-alanyl-gamma-D-glutamyl-L-lysyl-D-alanyl-D-alanine + UDP (R05662, EC 2.4.1.227). Catalysed by UDP-N-acetylglucosamine--N-acetylmuramyl-(pentapeptide) pyrophosphoryl-undecaprenol N-acetylglucosamine transferase: murG.
  XTP <=> Xanthosine 5'-phosphate. XTP + H2O <=> Xanthosine 5'-phosphate + Diphosphate (R02720, EC 3.6.1.66). Catalysed by XTP/dITP diphosphohydrolase: DSM104440_00087.
  Pantetheine <=> Pantetheine 4'-phosphate. ATP + Pantetheine <=> ADP + Pantetheine 4'-phosphate (R02971, EC 2.7.1.33). Catalysed by type III pantothenate kinase: coaX.
  UDP-N-acetylmuramoyl-L-alanine <=> UDP-N-acetylmuramate. ATP + UDP-N-acetylmuramate + L-Alanine <=> ADP + Orthophosphate + UDP-N-acetylmuramoyl-L-alanine (R03193, EC 6.3.2.8). Catalysed by UDP-N-acetylmuramate--alanine ligase: murC (DSM104440_00645).
  O-Acetyl-L-homoserine <=> L-Cystathionine. O-Acetyl-L-homoserine + L-Cysteine <=> L-Cystathionine + Acetate (R03217, EC 2.5.1.48). Catalysed by cystathionine gamma-synthase: metB.
  4-Trimethylammoniobutanal <=> 4-Trimethylammoniobutanoate. 4-Trimethylammoniobutanal + NAD+ + H2O <=> 4-Trimethylammoniobutanoate + NADH + H+ (R03283, EC 1.2.1.3). Catalysed by aldehyde dehydrogenase (NAD+): betB_2.
  3-Carboxy-cis,cis-muconate <=> 3,4-Dihydroxybenzoate. 3,4-Dihydroxybenzoate + Oxygen <=> 3-Carboxy-cis,cis-muconate (R01631, EC 1.13.11.3). Catalysed by protocatechuate 3,4-dioxygenase, beta subunit: DSM104440_02276.
  3'-AMP <=> Adenosine. 3'-AMP + H2O <=> Adenosine + Orthophosphate (R01562, EC 3.1.3.6). Catalysed by 5'/3'-nucleotidase: surE.
  3'-UMP <=> Uridine. 3'-UMP + H2O <=> Uridine + Orthophosphate (R01877, EC 3.1.3.6). Catalysed by 5'/3'-nucleotidase: surE.
  Cyanate <=> Carbamate. Cyanate + H+ + HCO3- <=> CO2 + Carbamate (R03546, EC 4.2.1.104). Catalysed by cyanate lyase: cynS (DSM104440_00659).
  Carbamate <=> Carbamoyl phosphate. ATP + Carbamate <=> ADP + Carbamoyl phosphate (R01395, EC 6.3.5.5). Catalysed by carbamoyl-phosphate synthase large subunit: carB; carbamoyl-phosphate synthase small subunit: carA_2.
  Hydrogen selenide <=> Selenophosphoric acid. ATP + Hydrogen selenide + H2O <=> AMP + Selenophosphoric acid + Orthophosphate (R03595, EC 2.7.9.3). Catalysed by selenide, water dikinase: selD (DSM104440_01404).
  Glutaminyl-tRNA <=> L-Glutamine. ATP + L-Glutamine + tRNA(Gln) <=> AMP + Diphosphate + Glutaminyl-tRNA (R03652, EC 6.1.1.18). Catalysed by glutaminyl-tRNA synthetase: glnS (DSM104440_00595).
  Glutaminyl-tRNA <=> L-Glutamyl-tRNA(Gln). Glutaminyl-tRNA + L-Glutamate + Orthophosphate + ADP <=> L-Glutamyl-tRNA(Gln) + L-Glutamine + ATP + H2O (R03905, EC 6.3.5.7). Catalysed by aspartyl-tRNA(Asn)/glutamyl-tRNA(Gln) amidotransferase subunit A: gatA_2 (DSM104440_03672); aspartyl-tRNA(Asn)/glutamyl-tRNA(Gln) amidotransferase subunit B: gatB (DSM104440_03671); aspartyl-tRNA(Asn)/glutamyl-tRNA(Gln) amidotransferase subunit C: gatC (DSM104440_03673).
  3'-CMP <=> Cytidine. 3'-CMP + H2O <=> Cytidine + Orthophosphate (R02370, EC 3.1.3.6). Catalysed by 5'/3'-nucleotidase: surE.
  2-Hydroxyglutarate <=> 2-Hydroxyglutaryl-CoA. Acetyl-CoA + 2-Hydroxyglutarate <=> Acetate + 2-Hydroxyglutaryl-CoA (R04000, EC 2.8.3.12). Catalysed by glutaconate CoA-transferase, subunit A: catI (DSM104440_02250); glutaconate CoA-transferase, subunit B: catJ (DSM104440_02251).
  3-Hydroxyisovaleryl-CoA <=> 3-Methylcrotonyl-CoA. 3-Hydroxyisovaleryl-CoA <=> 3-Methylcrotonyl-CoA + H2O (R04137, EC 4.2.1.17). Catalysed by 3-hydroxyacyl-CoA dehydrogenase / enoyl-CoA hydratase / 3-hydroxybutyryl-CoA epimerase: fadJ_2.
  2-Aminoethylphosphonate <=> Phosphonoacetaldehyde. 2-Aminoethylphosphonate + Pyruvate <=> Phosphonoacetaldehyde + L-Alanine (R04152, EC 2.6.1.37). Catalysed by 2-aminoethylphosphonate-pyruvate transaminase: phnW (DSM104440_01175).
  Globoside <=> alpha-D-Galactosyl-(1->4)-beta-D-galactosyl-(1->4)-beta-D-glucosyl-(1<->1)-ceramide. alpha-D-Galactosyl-(1->4)-beta-D-galactosyl-(1->4)-beta-D-glucosyl-(1<->1)-ceramide + N-Acetyl-D-galactosamine <=> Globoside + H2O (R04184, EC 3.2.1.52). Catalysed by hexosaminidase: DSM104440_03576.
  (2S,3S)-3-Hydroxy-2-methylbutanoyl-CoA <=> 2-Methylacetoacetyl-CoA. (2S,3S)-3-Hydroxy-2-methylbutanoyl-CoA + NAD+ <=> 2-Methylacetoacetyl-CoA + NADH + H+ (R04203, EC 1.1.1.35). Catalysed by 3-hydroxyacyl-CoA dehydrogenase / enoyl-CoA hydratase / 3-hydroxybutyryl-CoA epimerase: fadJ_2.
  (2S,3S)-3-Hydroxy-2-methylbutanoyl-CoA <=> 2-Methylbut-2-enoyl-CoA. (2S,3S)-3-Hydroxy-2-methylbutanoyl-CoA <=> 2-Methylbut-2-enoyl-CoA + H2O (R04204, EC 4.2.1.17). Catalysed by 3-hydroxyacyl-CoA dehydrogenase / enoyl-CoA hydratase / 3-hydroxybutyryl-CoA epimerase: fadJ_2.
  2-Methylbut-2-enoyl-CoA <=> (S)-2-Methylbutanoyl-CoA. (S)-2-Methylbutanoyl-CoA + Acceptor <=> 2-Methylbut-2-enoyl-CoA + Reduced acceptor (R03172, EC 1.3.8.7). Catalysed by acyl-CoA dehydrogenase: acrC.
  N-Acetyl-D-galactosaminyl-(N-acetylneuraminyl)-D-galactosyl-D-glucosylceramide <=> GM3. N-Acetyl-D-galactosaminyl-(N-acetylneuraminyl)-D-galactosyl-D-glucosylceramide + H2O <=> GM3 + N-Acetyl-D-galactosamine (R04586, EC 3.2.1.52). Catalysed by hexosaminidase: DSM104440_03576.
  5-Hydroxyindoleacetaldehyde <=> 5-Hydroxyindoleacetate. 5-Hydroxyindoleacetaldehyde + NAD+ + H2O <=> 5-Hydroxyindoleacetate + H+ + NADH (R04903, EC 1.2.1.3). Catalysed by aldehyde dehydrogenase (NAD+): betB_2.
  L-Selenocysteine <=> L-Selenocystathionine. O-Phosphorylhomoserine + L-Selenocysteine <=> L-Selenocystathionine + Orthophosphate (R04944, EC 2.5.1.48). Catalysed by cystathionine gamma-synthase: metB.
  L-Selenocystathionine <=> Selenohomocysteine. L-Selenocystathionine + H2O <=> Selenohomocysteine + Ammonia + Pyruvate (R04941, EC 4.4.1.13). Catalysed by cysteine-S-conjugate beta-lyase: metC.
  Selenohomocysteine <=> L-Selenomethionine. Selenohomocysteine + 5-Methyltetrahydropteroyltri-L-glutamate <=> L-Selenomethionine + Tetrahydropteroyltri-L-glutamate (R09365, EC 2.1.1.13, 2.1.1.14). Catalysed by 5-methyltetrahydrofolate--homocysteine methyltransferase: metH; 5-methyltetrahydropteroyltriglutamate--homocysteine methyltransferase: metE.
  L-Selenomethionine <=> Selenomethionyl-tRNA(Met). ATP + L-Selenomethionine + tRNA(Met) <=> AMP + Diphosphate + Selenomethionyl-tRNA(Met) (R04773, EC 6.1.1.10). Catalysed by methionyl-tRNA synthetase: metG (DSM104440_01314).
  L-Selenocysteine <=> L-Selenocystathionine. O-Succinyl-L-homoserine + L-Selenocysteine <=> L-Selenocystathionine + Succinate (R04946, EC 2.5.1.48). Catalysed by cystathionine gamma-synthase: metB.
  GA2 <=> Lactosylceramide. GA2 + H2O <=> Lactosylceramide + N-Acetyl-D-galactosamine (R03492, EC 3.2.1.52). Catalysed by hexosaminidase: DSM104440_03576.
  Guanosine 3'-phosphate <=> Guanosine. Guanosine 3'-phosphate + H2O <=> Guanosine + Orthophosphate (R02148, EC 3.1.3.6). Catalysed by 5'/3'-nucleotidase: surE.
  trans-3-Chloroacrylic acid <=> trans-3-Chloroallyl aldehyde. trans-3-Chloroallyl aldehyde + H2O <=> trans-3-Chloroacrylic acid + 2 H+ (R05237, EC 1.2.1.3). Catalysed by aldehyde dehydrogenase (NAD+): betB_2.
  trans-3-Chloroallyl aldehyde <=> trans-3-Chloro-2-propene-1-ol. trans-3-Chloro-2-propene-1-ol + NAD+ <=> trans-3-Chloroallyl aldehyde + NADH + H+ (R05233, EC 1.1.1.1). Catalysed by S-(hydroxymethyl)glutathione dehydrogenase / alcohol dehydrogenase: flhA.
  cis-3-Chloroacrylic acid <=> cis-3-Chloroallyl aldehyde. cis-3-Chloroallyl aldehyde + H2O <=> cis-3-Chloroacrylic acid + 2 H+ (R05238, EC 1.2.1.3). Catalysed by aldehyde dehydrogenase (NAD+): betB_2.
  cis-3-Chloroallyl aldehyde <=> cis-3-Chloro-2-propene-1-ol. cis-3-Chloro-2-propene-1-ol + NAD+ <=> cis-3-Chloroallyl aldehyde + NADH + H+ (R05234, EC 1.1.1.1). Catalysed by S-(hydroxymethyl)glutathione dehydrogenase / alcohol dehydrogenase: flhA.
  Chloroacetic acid <=> Chloroacetaldehyde. Chloroacetaldehyde + NAD+ + H2O <=> Chloroacetic acid + NADH + H+ (R05286, EC 1.2.1.3). Catalysed by aldehyde dehydrogenase (NAD+): betB_2.
  Chloroacetic acid <=> Glycolate. Chloroacetic acid + H2O <=> Glycolate + Hydrochloric acid (R05287, EC 3.8.1.2, 3.8.1.3). Catalysed by 2-haloacid dehalogenase: DSM104440_02955; haloacetate dehalogenase: dehH1 (DSM104440_02964).
  D-Galactarate <=> 5-Dehydro-4-deoxy-D-glucarate. D-Galactarate <=> 5-Dehydro-4-deoxy-D-glucarate + H2O (R05608, EC 4.2.1.42). Catalysed by galactarate dehydratase: garD_2 (DSM104440_01948).
  L-Allothreonine <=> Glycine. L-Allothreonine <=> Glycine + Acetaldehyde (R06171, EC 4.1.2.48). Catalysed by threonine aldolase: ltaE.
  (R,R)-Tartaric acid <=> 2-Hydroxy-3-oxosuccinate. (R,R)-Tartaric acid + NAD+ <=> 2-Hydroxy-3-oxosuccinate + NADH + H+ (R06180, EC 1.1.1.93). Catalysed by tartrate dehydrogenase/decarboxylase / D-malate dehydrogenase: ttuC, dmlA.
  Linamarin <=> Acetone cyanohydrin. Linamarin + H2O <=> Acetone cyanohydrin + beta-D-Glucose (R10040, EC 3.2.1.21). Catalysed by beta-glucosidase: DSM104440_02061, DSM104440_02062; beta-glucosidase: bglA.
  2-Dehydro-3-deoxy-L-fuconate <=> 2,4-Diketo-3-deoxy-L-fuconate. 2-Dehydro-3-deoxy-L-fuconate + NAD+ <=> 2,4-Diketo-3-deoxy-L-fuconate + NADH + H+ (R10690, EC 1.1.1.434). Catalysed by 2-dehydro-3-deoxy-L-fuconate 4-dehydrogenase: DSM104440_01609.
  (S)-2-Aminobutanoate <=> 2-Oxobutanoate. (S)-2-Aminobutanoate + 2-Oxoglutarate <=> 2-Oxobutanoate + L-Glutamate (R10991, EC 2.6.1.42). Catalysed by branched-chain amino acid aminotransferase: ilvE.
  (S)-2-Aminobutanoate <=> gamma-L-Glutamyl-L-2-aminobutyrate. ATP + L-Glutamate + (S)-2-Aminobutanoate <=> ADP + Orthophosphate + gamma-L-Glutamyl-L-2-aminobutyrate (R10993, EC 6.3.2.2). Catalysed by glutamate---cysteine ligase: DSM104440_03725.
  gamma-L-Glutamyl-L-2-aminobutyrate <=> Ophthalmate. ATP + gamma-L-Glutamyl-L-2-aminobutyrate + Glycine <=> ADP + Orthophosphate + Ophthalmate (R10994, EC 6.3.2.3). Catalysed by glutathione synthase: gshB.
  H. pylori KDO2-lipid IVA <=> Stearoyl-KDO2-lipid IVA. Octadecanoyl-[acyl-carrier protein] + H. pylori KDO2-lipid IVA <=> Stearoyl-KDO2-lipid IVA + Acyl-carrier protein (R12193, EC 2.3.1.-). Catalysed by Kdo2-lipid IVA lauroyltransferase/acyltransferase: lpxP, lpxL_2.
  Acyl-[acyl-carrier protein] <=> Acyl phosphate. Acyl-[acyl-carrier protein] + Orthophosphate <=> Acyl phosphate + Acyl-carrier protein (R12240, EC 2.3.1.274). Catalysed by phosphate acyltransferase: plsX (DSM104440_02028).
  Daidzin <=> Daidzein. Daidzin + H2O <=> Daidzein + beta-D-Glucose (R13051, EC 3.2.1.21). Catalysed by beta-glucosidase: DSM104440_02061, DSM104440_02062; beta-glucosidase: bglA.
  2-Aminoethylphosphonate <=> Phosphonoacetaldehyde. 2-Aminoethylphosphonate + Oxygen + H2O <=> Phosphonoacetaldehyde + Ammonia + Hydrogen peroxide (R13389, EC 1.5.3.27). Catalysed by 2-(methylaminoethyl)phosphonate oxidase: dadA_1 (DSM104440_01177).
  Acyl-[acyl-carrier protein] + Malonyl-[acyl-carrier protein] <=> 3-Oxoacyl-[acyl-carrier protein] + CO2 + Acyl-carrier protein (R02768, EC 2.3.1.179, 2.3.1.41). Catalysed by 3-oxoacyl-[acyl-carrier-protein] synthase I: DSM104440_02551; 3-oxoacyl-[acyl-carrier-protein] synthase II: fabF.

Other genes on the map:
  ccoN1 (DSM104440_01016): Cbb3-type cytochrome c oxidase subunit CcoN1 [K00404; EC 7.1.1.9]
  DSM104440_01017: hypothetical protein [K00405]
  ccoP (DSM104440_01019): Cbb3-type cytochrome c oxidase subunit CcoP [K00406]
  DSM104440_01018: hypothetical protein [K00407]
  petA (DSM104440_03198): Ubiquinol-cytochrome c reductase iron-sulfur subunit [K00411; EC 7.1.1.8]
  petB (DSM104440_03197): Cytochrome b [K00412]
  petC (DSM104440_03196): Ammonia monooxygenase gamma subunit [K00413]
  DSM104440_00524: hypothetical protein [K00507; EC 1.14.19.1]
  DSM104440_00810: hypothetical protein [K00507; EC 1.14.19.1]
  atpB (DSM104440_03802): ATP synthase subunit a [K02108]
  atpF (DSM104440_03800): ATP synthase subunit b [K02109]
  atpH_2 (DSM104440_03801): ATP synthase subunit c [K02110]
  atpA (DSM104440_03798): ATP synthase subunit alpha [K02111; EC 7.1.2.2, 7.2.2.1]
  atpD1 (DSM104440_03796): ATP synthase subunit beta 1 [K02112; EC 7.1.2.2, 7.2.2.1]
  atpH_1 (DSM104440_03799): ATP synthase subunit delta [K02113]
  atpC (DSM104440_03795): ATP synthase epsilon chain [K02114]
  atpG (DSM104440_03797): ATP synthase gamma chain [K02115]
  ctaG (DSM104440_00404): Cytochrome c oxidase assembly protein CtaG [K02258]
  ctaD (DSM104440_00402): Cytochrome c oxidase subunit 1 [K02274; EC 7.1.1.9]
  DSM104440_01045: hypothetical protein [K02274; EC 7.1.1.9]
  DSM104440_01050: hypothetical protein [K02274; EC 7.1.1.9]
  DSM104440_00401: hypothetical protein [K02275; EC 7.1.1.9]
  DSM104440_01051: hypothetical protein [K02275; EC 7.1.1.9]
  ctaE (DSM104440_00406): Cytochrome c oxidase subunit 3 [K02276; EC 7.1.1.9]
  rfaC (DSM104440_00057): Lipopolysaccharide heptosyltransferase 1 [K02841; EC 2.4.99.23]
  rfaF (DSM104440_02565): ADP-heptose--LPS heptosyltransferase 2 [K02843; EC 2.4.99.24]
  rfaG (DSM104440_03291): Lipopolysaccharide core biosynthesis protein RfaG [K02844; EC 2.4.1.-]
  rfaQ_1 (DSM104440_03290): Lipopolysaccharide core heptosyltransferase RfaQ [K02849; EC 2.4.99.25]
  penA (DSM104440_00637): putative peptidoglycan D,D-transpeptidase PenA [K03587; EC 3.4.16.4]
  mtgA_2 (DSM104440_03702): Biosynthetic peptidoglycan transglycosylase [K03814; EC 2.4.99.28]
  ndh (DSM104440_01192): NADH dehydrogenase [K03885; EC 1.6.5.9]
  mrcA (DSM104440_00027): Penicillin-binding protein 1A [K05366; EC 2.4.99.28, 3.4.16.4]
  mtgA_1 (DSM104440_01902): Biosynthetic peptidoglycan transglycosylase [K05367; EC 2.4.99.28]
  mrdA (DSM104440_03677): Peptidoglycan D,D-transpeptidase MrdA [K05515; EC 3.4.16.4]
  dacC_2 (DSM104440_03680): D-alanyl-D-alanine carboxypeptidase DacC [K07258; EC 3.4.16.4]
  dacC_1 (DSM104440_01441): D-alanyl-D-alanine carboxypeptidase DacC [K07259; EC 3.4.16.4, 3.4.21.-]
  dacB (DSM104440_03583): D-alanyl-D-alanine carboxypeptidase DacB [K07259; EC 3.4.16.4, 3.4.21.-]
  DSM104440_00208: Cytochrome c-551 [K08738]
  DSM104440_01056: hypothetical protein [K08738]
  DSM104440_02065: hypothetical protein [K08738]
  DSM104440_02430: Cytochrome c-552 [K08738]
  ubiJ_1 (DSM104440_01062): Ubiquinone biosynthesis accessory factor UbiJ [K24843]

This pathway is Metabolic pathways - Usitatibacter palustris.
KEGG pathway upl01100

Modules complete in this genome:
  Valine/isoleucine biosynthesis, pyruvate => valine / 2-oxobutanoate => isoleucine (M00019)
  Serine biosynthesis, glycerate-3P => serine (M00020)
  Cysteine biosynthesis, serine => cysteine (M00021)
  Shikimate pathway, phosphoenolpyruvate + erythrose-4P => chorismate (M00022)
  Tryptophan biosynthesis, chorismate => tryptophan (M00023)
  Tetrahydrofolate biosynthesis, GTP => THF (M00126)
  Fumarate reductase, prokaryotes (M00150)
  Histidine biosynthesis, PRPP => histidine (M00026)
  Ornithine biosynthesis, glutamate => ornithine (M00028)
  De novo purine biosynthesis, PRPP + glutamine => IMP (M00048)
  Adenine ribonucleotide biosynthesis, IMP => ADP,ATP (M00049)
  Guanine ribonucleotide biosynthesis, IMP => GDP,GTP (M00050)
  Pyrimidine ribonucleotide biosynthesis, UMP => UDP/UTP,CDP/CTP (M00052)
  Cytochrome c oxidase, cbb3-type (M00156)
  Polyamine biosynthesis, arginine => ornithine => putrescine (M00134)
  Deoxyribonucleotide biosynthesis, ADP/GDP/CDP/UDP => dATP/dGTP/dCTP/dUTP (M00053)
  beta-Oxidation, acyl-CoA synthesis (M00086)
  CMP-KDO biosynthesis, ribulose-5P => CMP-KDO (M00063)
  ADP-LDmanHep biosynthesis, sedoheptulose-7P => ADP-LDmanHep (M00064)
  C1-unit interconversion, prokaryotes (M00140)
  Histidine degradation, histidine => N-formiminoglutamate => glutamate (M00045)
  NADH:quinone oxidoreductase, prokaryotes (M00144)
  Succinate dehydrogenase, prokaryotes (M00149)
  Citrate cycle, first carbon oxidation, oxaloacetate => 2-oxoglutarate (M00010)
  Citrate cycle, second carbon oxidation, 2-oxoglutarate => oxaloacetate (M00011)
  Glyoxylate cycle (M00012)
  Glycolysis, core module involving three-carbon compounds (M00002)
  PRPP biosynthesis, ribose-5P => PRPP (M00005)
  Glycolysis (Embden-Meyerhof pathway), glucose => pyruvate (M00001)
  NAD biosynthesis, aspartate => quinolinate => NAD (M00115)
  Glutathione biosynthesis, glutamate => glutathione (M00118)
  Pantothenate biosynthesis, valine/L-aspartate => pantothenate (M00119)
  Citrate cycle (TCA cycle, Krebs cycle) (M00009)
  Proline biosynthesis, glutamate => proline (M00015)
  Lysine biosynthesis, succinyl-DAP pathway, aspartate => lysine (M00016)
  Methionine biosynthesis, aspartate => homoserine => methionine (M00017)
  Threonine biosynthesis, aspartate => homoserine => threonine (M00018)
  Coenzyme A biosynthesis, pantothenate => CoA (M00120)
  Heme biosynthesis, plants and bacteria, glutamate => heme (M00121)
  Biotin biosynthesis, pimeloyl-ACP/CoA => biotin (M00123)
  Cytochrome bc1 complex respiratory unit (M00151)
  Cytochrome c oxidase, prokaryotes (M00155)
  UDP-Glc biosynthesis, Glc => UDP-Glc (M00549)
  Glycine cleavage system (M00621)
  Assimilatory nitrate reduction, nitrate => ammonia (M00531)
  Sulfur oxidation, SOX system, thiosulfate => sulfate (M00595)
  Isoleucine biosynthesis, threonine => 2-oxobutanoate => isoleucine (M00570)
  Pimeloyl-ACP biosynthesis, BioC-BioH pathway, malonyl-ACP => pimeloyl-ACP (M00572)
  F-type ATPase, prokaryotes and chloroplasts (M00157)
  Leucine biosynthesis, 2-oxoisovalerate => 2-oxoisocaproate (M00432)
  Fatty acid biosynthesis, initiation (M00082)
  Fatty acid biosynthesis, elongation (M00083)
  CAM (Crassulacean acid metabolism), dark (M00168)
  Pyruvate oxidation, pyruvate => acetyl-CoA (M00307)
  beta-Oxidation (M00087)
  Phosphatidylethanolamine (PE) biosynthesis, PA => PS => PE (M00093)
  Arginine biosynthesis, ornithine => arginine (M00844)
  dTDP-L-Rha biosynthesis, Glc-1P => dTDP-L-Rha (M00793)
  Lipoic acid biosynthesis, plants and bacteria, octanoyl-ACP => dihydrolipoyl-E2/H (M00881)
  Molybdenum cofactor biosynthesis, GTP => molybdenum cofactor (M00880)
  Pyrimidine deoxyribonucleotide biosynthesis, UDP => dTTP (M00938)
  Proline degradation, proline => glutamate (M00970)
  Guanine ribonucleotide degradation, GMP => Urate (M00959)
  UDP-GlcNAc biosynthesis, prokaryotes, Fru-6P => UDP-GlcNAc (M00909)
  Adenine ribonucleotide degradation, AMP => Urate (M00958)
  UDP-MurNAc biosynthesis, Fru-6P => UDP-MurNAc (M00995)
  GDP-L-Fuc biosynthesis, GDP-Man => GDP-L-Fuc (M01016)
  UDP-GlcA/GalA biosynthesis, UDP-Glc => UDP-GlcA => UDP-GalA (M00999)
  Ornithine-ammonia cycle (M00978)
  UDP-MurNAc biosynthesis, anhMurNAc => UDP-MurNAc (M00996)
  Sulfide oxidation, sulfide => sulfur (M00985)
  Methylcitrate cycle (M00982)
  GDP-Man biosynthesis, Fru-6P => GDP-Man (M01000)

Related pathways:
  Glycolysis / Gluconeogenesis; Citrate cycle (TCA cycle); Pentose phosphate pathway; Pentose and glucuronate interconversions; Fructose and mannose metabolism; Galactose metabolism; Ascorbate and aldarate metabolism; Fatty acid biosynthesis; Fatty acid degradation; Mycolic acid biosynthesis; Ubiquinone and other terpenoid-quinone biosynthesis; Oxidative phosphorylation; Arginine biosynthesis; Purine metabolism; Pyrimidine metabolism; Alanine, aspartate and glutamate metabolism; Glycine, serine and threonine metabolism; Monobactam biosynthesis; Cysteine and methionine metabolism; Valine, leucine and isoleucine degradation; Valine, leucine and isoleucine biosynthesis; Lysine biosynthesis; Lysine degradation; Arginine and proline metabolism; Carbapenem biosynthesis; Histidine metabolism; Tyrosine metabolism; Phenylalanine metabolism; Chlorocyclohexane and chlorobenzene degradation; Benzoate degradation; Fluorobenzoate degradation; Tryptophan metabolism; Phenylalanine, tyrosine and tryptophan biosynthesis; Novobiocin biosynthesis; Phenazine biosynthesis; beta-Alanine metabolism; Taurine and hypotaurine metabolism; Phosphonate and phosphinate metabolism; Selenocompound metabolism; Cyanoamino acid metabolism; D-Amino acid metabolism; Glutathione metabolism; Starch and sucrose metabolism; Other glycan degradation; Amino sugar and nucleotide sugar metabolism; Streptomycin biosynthesis; Polyketide sugar unit biosynthesis; Acarbose and validamycin biosynthesis; Lipopolysaccharide biosynthesis; O-Antigen nucleotide sugar biosynthesis; O-Antigen repeat unit biosynthesis; Exopolysaccharide biosynthesis; Peptidoglycan biosynthesis; Teichoic acid biosynthesis; Glycerolipid metabolism; Inositol phosphate metabolism; Glycerophospholipid metabolism; alpha-Linolenic acid metabolism; Sphingolipid metabolism; Pyruvate metabolism; Toluene degradation; Chloroalkane and chloroalkene degradation; Naphthalene degradation; Aminobenzoate degradation; Glyoxylate and dicarboxylate metabolism; Propanoate metabolism; Styrene degradation; Butanoate metabolism; C5-Branched dibasic acid metabolism; One carbon pool by folate; Methane metabolism; Carbon fixation by Calvin cycle; Other carbon fixation pathways; Thiamine metabolism; Riboflavin metabolism; Vitamin B6 metabolism; Nicotinate and nicotinamide metabolism; Pantothenate and CoA biosynthesis; Biotin metabolism; Lipoic acid metabolism; Folate biosynthesis; Porphyrin metabolism; Terpenoid backbone biosynthesis; Carotenoid biosynthesis; Pinene, camphor and geraniol degradation; Nitrogen metabolism; Sulfur metabolism; Caprolactam degradation; Degradation of flavonoids; Biosynthesis of various plant secondary metabolites; Biosynthesis of unsaturated fatty acids
